One subsystem of AGORA2 Klebsiella pneumoniae subsp rhinoscleris ATCC 13884, a genome-scale metabolic model of Klebsiella pneumoniae subsp rhinoscleris ATCC 13884, version 2.01: 9 reactions and 17 genes.
Reactions are grouped by the subsystem they have in other AGORA2 strains.

- L-cysteinylglycine + H2O -> L-cysteine + Glycine in the cytoplasm. Alanyl Aminopeptidase (Cys-Gly) (EC 3.4.11.1, 3.4.11.2, 3.4.11.23, 3.4.13.-, 3.4.13.18), encoded by BN1223_RS16085 or BN1223_RS19555 or BN1223_RS13045 or BN1223_RS00165 or BN1223_RS24725 or BN1223_RS00710 or BN1223_RS00710.
- ATP + L-cysteine + L-glutamate -> ADP + gamma-L-Glutamyl-L-cysteine + H+ + phosphate in the cytoplasm. Gamma-Glutamylcysteine Synthetase (EC 6.3.2.2), encoded by WP_002914353.1 or BN1223_RS24270 or WP_020948096.1.
- ATP + gamma-L-Glutamyl-L-cysteine + Glycine -> ADP + Reduced glutathione + H+ + phosphate in the cytoplasm. Glutathione Synthetase (EC 6.3.2.3), encoded by BN1223_RS07355.
- 15(S)-HPETE(1-) + 2 Reduced glutathione <-> Oxidized glutathione + H2O + (15S)-15-Hydroxy-5,8,11-cis-13-trans-eicosatetraenoate in the cytoplasm. Glutathione: 15-HPETE oxidoreductase, encoded by WP_020947658.1 or BN1223_RS23325.
- 2 Reduced glutathione + NADP+ <-> Oxidized glutathione + H+ + NADPH in the cytoplasm. glutathione disulfide reductase (EC 1.8.1.7), encoded by BN1223_RS14840.
- 2 Reduced glutathione + Hydrogen peroxide -> Oxidized glutathione + 2 H2O in the cytoplasm. Glutathione Peroxidase (EC 1.11.1.9), encoded by WP_020947658.1 or BN1223_RS23325 or BN1223_RS23325 or WP_020947658.1.
- gamma-L-Glutamyl-L-cysteine -> 5-oxoprolinate + L-cysteine in the cytoplasm. (5-L-Glutamyl)-L-Amino-Acid 5-Glutamyltransferase (Cyclizing) (EC 2.3.2.4), encoded by WP_002886724.1 or WP_002910650.1.
- 5-oxoprolinate + ATP + 2 H2O -> ADP + L-glutamate + H+ + phosphate in the cytoplasm. 5-Oxoproline Amidohydrolase (ATP-Hydrolysing) (Ir) (EC 3.5.2.9), encoded by WP_004145693.1.
- N1,N8-Bis(glutathionyl)spermidine + Hydroperoxide <-> H2O + ROH + Trypanothione disulfide in the cytoplasm. trypanothione:hydroperoxide oxidoreductase, encoded by WP_004144641.1.

Subsystem: Glutathione metabolism